Glyoxylate and dicarboxylate metabolism in Helicobacter pylori GAM270ASi
Subsystem of AGORA2 Helicobacter pylori GAM270ASi, a genome-scale metabolic model of Helicobacter pylori GAM270ASi, version 2.01. It holds 3 reactions and 2 genes.
Reactions are grouped by the subsystem they have in other AGORA2 strains.

1. Glycolate oxidase, EC 1.1.3.15
   glycolate + O2 → glyoxylate + Hydrogen peroxide  (cytoplasm)
   Genes: HMPREF1423_RS05440

2. Glyoxylate Oxidase
   glyoxylate + Water + Nicotinamide adenine dinucleotide → 2 proton + Nicotinamide adenine dinucleotide - reduced + oxalate(2-)  (cytoplasm)
   Genes: WP_001959597.1

3. (S)-2-Hydroxy-acid:oxygen 2-oxidoreductase
   O2 + (S)-2-Hydroxy acid ⇌ 2-Oxocarboxylate + Hydrogen peroxide  (cytoplasm)
   Genes: HMPREF1423_RS05440

Genes: WP_001959597.1, HMPREF1423_RS05440